UTP and CTP dephosphorylation II in an organism or community that the file does not name
Subsystem of ecoli_k12_genome (kshitijtandon/fisabio-gapseq-workshop), a genome-scale metabolic model of an organism or community that the file does not name. It holds 7 reactions and 19 genes.

- H2O + ATP => Phosphate + H+ + ADP in the cytosol. ATP phosphohydrolase (protein-secreting) (EC 7.1.2.2, 3.6.3.14), encoded by (NP_414796.2 or NP_415376.4 or NP_415644.1 or NP_416917.1) and (NP_414982.1 or NP_414983.1 or NP_415434.1 or NP_418190.1 or NP_418194.1) and NP_415284.1 and (NP_415286.1 or NP_418181.1) and NP_415406.1 and NP_415407.1 and NP_418187.1 and NP_418188.1 and NP_418189.1 and NP_418191.1.
- H2O + UTP => Phosphate + H+ + UDP in the cytosol. UTP phosphohydrolase (EC 3.6.1.15), no gene assigned.
- H2O + GTP => Phosphate + H+ + GDP in the cytosol. GTP phosphohydrolase (vesicle-releasing) (EC 3.6.1.15), no gene assigned.
- NH3 + ATP + UTP => Phosphate + 2 H+ + ADP + CTP in the cytosol. UTP:ammonia ligase(ADP-forming) (EC 6.3.4.2), encoded by NP_417260.1.
- H2O + CTP => Phosphate + H+ + CDP in the cytosol. CTP phosphohydrolase (EC 3.6.1.15), no gene assigned.
- H2O + ATP + L-Glutamine + UTP => Phosphate + 2 H+ + ADP + L-Glutamate + CTP in the cytosol. UTP:L-glutamine amido-ligase (ADP-forming) (EC 6.3.4.2), encoded by NP_417260.1.
- H2O + ITP => Phosphate + H+ + IDP in the cytosol. ITP phosphohydrolase (EC 3.6.1.15), no gene assigned.